2_gapfilling_blastp (AuReMe/MeneVal): glyoxylate cycle
Organism: an organism or community that the file does not name
6 reactions and 14 genes.

1. Aconitate hydratase 2 (ACONITATEDEHYDR-RXN)
   citrate ⇌ cis-aconitate + H2O  (cytosol)
   Genes: (c0848) or (c1745) or (c0147)

2. cis-aconitate hydratase (ACONITATEHYDR-RXN)
   cis-aconitate + H2O ⇌ D-threo-isocitrate  (cytosol)
   Genes: (c0848) or (c1745) or (c0147)

3. Isocitrate lyase (ISOCIT-CLEAV-RXN)
   D-threo-isocitrate ⇌ succinate + glyoxylate  (cytosol)
   Genes: c4972

4. Malate synthase G (MALSYN-RXN)
   glyoxylate + acetyl-CoA + H2O → H+ + (S)-malate + CoA  (cytosol)
   Genes: (c3705) or (c4971)

5. NAD-dependent malic enzyme (MALATE-DEH-RXN)
   (S)-malate + NAD+ ⇌ oxaloacetate + NADH + H+  (cytosol)
   Genes: (c2751) or (c0885) or (c4396) or (c1912) or (c3991)

6. Citrate synthase (CITSYN-RXN)
   acetyl-CoA + H2O + oxaloacetate → citrate + CoA + H+  (cytosol)
   Genes: (c0452) or (c0796) or (c0797)